Cardiolipin Biosynthesis CL(i-12:0/a-21:0/a-21:0/i-19:0)[rac] (SMP0424103)

Organism: Mus musculus
Category: Metabolite Pathway / Metabolic

Summary
Cardiolipin (CL) is an important component of the inner mitochondrial membrane where it constitutes about 20% of the total lipid composition. It is essential for the optimal function of numerous enzymes that are involved in mitochondrial energy metabolism (Wikipedia). Cardiolipin biosynthesis occurs mainly in the mitochondria, but there also exists an alternative synthesis route for CDP-diacylglycerol that takes place in the endoplasmic reticulum. This second route may supplement this pathway. All membrane-localized enzymes are coloured dark green in the image. First, dihydroxyacetone phosphate (or glycerone phosphate) from glycolysis is used by the cytosolic enzyme glycerol-3-phosphate dehydrogenase [NAD(+)] to synthesize sn-glycerol 3-phosphate. Second, the mitochondrial outer membrane enzyme glycerol-3-phosphate acyltransferase esterifies an acyl-group to the sn-1 position of sn-glycerol 3-phosphate to form 1-acyl-sn-glycerol 3-phosphate (lysophosphatidic acid or LPA). Third, the enzyme 1-acyl-sn-glycerol-3-phosphate acyltransferase converts LPA into phosphatidic acid (PA or 1,2-diacyl-sn-glycerol 3-phosphate) by esterifying an acyl-group to the sn-2 position of the glycerol backbone. PA is then transferred to the inner mitochondrial membrane to continue cardiolipin synthesis. Fourth, magnesium-dependent phosphatidate cytidylyltransferase catalyzes the conversion of PA into CDP-diacylglycerol. Fifth, CDP-diacylglycerol--glycerol-3-phosphate 3-phosphatidyltransferase synthesizes phosphatidylglycerophosphate (PGP). Sixth, phosphatidylglycerophosphatase and protein-tyrosine phosphatase dephosphorylates PGP to form phosphatidylglycerol (PG). Last, cardiolipin synthase catalyzes the synthesis of cardiolipin by transferring a phosphatidyl group from a second CDP-diacylglycerol to PG. It requires a divalent metal cation cofactor.

Proteins
Glycerol-3-phosphate dehydrogenase [NAD(+)], cytoplasmic (Gpd1, P13707); Glycerol-3-phosphate dehydrogenase [NAD(+)], cytoplasmic (Gpd1, Q5DTS5); 1-Acyl-sn-glycerol-3-phosphate acyltransferase epsilon (Agpat5, Q9D1E8); 1-acyl-sn-glycerol-3-phosphate acyltransferase epsilon (Agpat5, Q8CGN6); Phosphatidate cytidylyltransferase 2 (Cds2, Q99L43); Phosphatidate cytidylyltransferase 2 (Cds2, Q6NSU1); CDP-diacylglycerol--glycerol-3-phosphate 3-phosphatidyltransferase, mitochondrial (Pgs1, Q8BHF7); CDP-diacylglycerol--glycerol-3-phosphate 3-phosphatidyltransferase, mitochondrial (Pgs1, Q8R4R7); Phosphatidylglycerophosphatase and protein-tyrosine phosphatase 1 (Ptpmt1, Q66GT5); Phosphatidylglycerophosphatase and protein-tyrosine phosphatase 1 (Ptpmt1, Q9D622); Glycerol-3-phosphate acyltransferase; Cardiolipin synthase

Genes in the diagram
Gpam, Crls1

Metabolites
Anteisoheneicosanoyl-CoA; CDP-DG(a-21:0/i-19:0); CDP-DG(i-12:0/a-21:0); Coenzyme A; Cytidine monophosphate; Cytidine triphosphate; Dihydroxyacetone phosphate; Glycerol 3-phosphate; Hydrogen Ion; Isododecanoyl-CoA; LysoPA(i-12:0/0:0); NAD; NADH; PA(i-12:0/a-21:0); PG(16:0/16:0); PGP(i-12:0/a-21:0); Phosphate; Pyrophosphate; Water

Reactions among these elements
1. Dihydroxyacetone phosphate + NADH => Glycerol 3-phosphate + NAD; enzyme: Glycerol-3-phosphate dehydrogenase [NAD(+)], cytoplasmic (Gpd1)
2. Isododecanoyl-CoA + Glycerol 3-phosphate => Coenzyme A + LysoPA(i-12:0/0:0); enzyme: Glycerol-3-phosphate acyltransferase
3. LysoPA(i-12:0/0:0) + Anteisoheneicosanoyl-CoA => PA(i-12:0/a-21:0) + Coenzyme A; enzyme: 1-Acyl-sn-glycerol-3-phosphate acyltransferase epsilon
4. Cytidine triphosphate + PA(i-12:0/a-21:0) => Pyrophosphate + CDP-DG(i-12:0/a-21:0); enzyme: Phosphatidate cytidylyltransferase 2
5. CDP-DG(i-12:0/a-21:0) + Glycerol 3-phosphate => PGP(i-12:0/a-21:0) + Cytidine monophosphate; enzyme: CDP-diacylglycerol--glycerol-3-phosphate 3-phosphatidyltransferase, mitochondrial

References
PMID 3027100, PMID 3755721, PMID 3015943, PMID 1721057, PMID 16682971, PMID 16141072